One subsystem of KBase model GCF_000009905.1, a genome-scale metabolic model of Symbiobacterium thermophilum IAM 14863: 14 reactions and 13 genes.
The model file names no subsystems; reactions are grouped by the subsystem or pathway that their identifiers have in BiGG, VMH, KEGG or MetaCyc, so a group may be only a fragment of its pathway.

reaction | equation | compartment | EC | gene rule | PMID
1-(5-phospho-D-ribosyl)-ATP:diphosphate phospho-alpha-D-ribosyl-transferase | ATP + PRPP => PPi + H+ + Phosphoribosyl-ATP | cytosol | 2.4.2.17 | STH_RS14125 or STH_RS14130 | -
Phosphoribosyl-ATP pyrophosphohydrolase | H2O + Phosphoribosyl-ATP => PPi + 2 H+ + Phosphoribosyl-AMP | cytosol | 3.6.1.31 | STH_RS14095 | -
1-(5-phospho-D-ribosyl)-AMP 1,6-hydrolase | H2O + Phosphoribosyl-AMP <=> phosphoribosylformiminoaicar-phosphate | cytosol | 3.5.4.19 | STH_RS14095 | -
N-(5'-Phospho-D-ribosylformimino)-5-amino-1- (5''-phospho-D-ribosyl)-4-imidazolecarboxamide ketol-isomerase | H+ + phosphoribosylformiminoaicar-phosphate <=> phosphoribulosylformimino-AICAR-phosphate | cytosol | 5.3.1.16 | STH_RS14105 | -
Imidazole-glycerol-3-phosphate synthase | L-Glutamine + phosphoribulosylformimino-AICAR-phosphate => L-Glutamate + 2 H+ + D-erythro-imidazol-glycerol-phosphate + AICAR | cytosol | 2.4.2.-, 4.1.3.-, 4.3.2.10 | STH_RS14100 and STH_RS14110 | -
5-Formiminotetrahydrofolate:L-glutamate N-formiminotransferase | L-Glutamate + 5-Formiminotetrahydrofolate <=> Tetrahydrofolate + N-Formimino-L-glutamate | cytosol | 2.1.2.5 | STH_RS15870 | -
5-Amino-2-oxopentanoate:2-oxoglutarate aminotransferase | L-Glutamate + imidazole acetol-phosphate => 2-Oxoglutarate + L-histidinol-phosphate | cytosol | 2.6.1.9 | - | -
L-Histidinol-phosphate phosphohydrolase | H2O + L-histidinol-phosphate => Phosphate + L-Histidinol | cytosol | 3.1.3.15 | STH_RS12805 | -
L-Histidinol:NAD+ oxidoreductase | NAD + L-Histidinol <=> NADH + H+ + L-Histidinal | cytosol | 1.1.1.23 | STH_RS14120 | -
L-Histidinal:NAD+ oxidoreductase | H2O + NAD + L-Histidinal => NADH + 2 H+ + L-Histidine | cytosol | 1.1.1.23 | STH_RS14120 | -
L-histidine ammonia-lyase (urocanate-forming) | L-Histidine => NH3 + Urocanate | cytosol | 4.3.1.3 | STH_RS15880 | -
4,5-Dihydro-4-oxo-5-imidazolepropanoate hydro-lyase | H+ + 4-Imidazolone-5-propanoate <=> H2O + Urocanate | cytosol | 4.2.1.49 | STH_RS15875 | -
D-erythro-1-(Imidazol-4-yl)glycerol 3-phosphate hydro-lyase | D-erythro-imidazol-glycerol-phosphate => H2O + imidazole acetol-phosphate | cytosol | 4.2.1.19 | STH_RS14115 | -
4-imidazolone-5-propanoate amidohydrolase | H2O + H+ + 4-Imidazolone-5-propanoate => N-Formimino-L-glutamate | cytosol | 3.5.2.7 | STH_RS15865 | -

Subsystem: Histidine metabolism